1196174.3 (emmamglass/PATHGENN): genome-scale metabolic model of Listeria monocytogenes serotype 4b str. 02-6679
File 1196174.3.sbml in the GitHub repository emmamglass/PATHGENN.

The model has 1158 reactions, 1213 metabolites and 1084 genes. Metabolites by compartment: cytosol 1166, extracellular 47.
The model file names no subsystems; reactions are grouped by the subsystem or pathway that their identifiers have in BiGG, VMH, KEGG or MetaCyc, so a group may be only a fragment of its pathway.

Subsystems (reactions, genes):
- Reactions with no subsystem: 108, 145
- Purine metabolism: 74, 87
- Pyrimidine metabolism: 64, 55
- Porphyrin and chlorophyll metabolism: 48, 51
- Exchange and demand reactions: 48, 0
- Fatty acid biosynthesis: 39, 19
- Transport: 39, 0
- Glycolysis / Gluconeogenesis: 31, 71
- Arginine and proline metabolism: 27, 38
- Cysteine and methionine metabolism: 27, 31
- Glycine, serine and threonine metabolism: 25, 34
- Ubiquinone and other terpenoid-quinone biosynthesis: 21, 26
- Metabolism of xenobiotics by cytochrome P450: 21, 4
- Pentose phosphate pathway: 19, 44
- Phenylalanine, tyrosine and tryptophan biosynthesis: 19, 28
- Alanine, aspartate and glutamate metabolism: 19, 30
- Valine, leucine and isoleucine biosynthesis: 17, 11
- Nicotinate and nicotinamide metabolism: 17, 22
- Phenylalanine metabolism: 17, 23
- Fructose and mannose metabolism: 16, 65
- Glycerophospholipid metabolism: 16, 20
- Starch and sucrose metabolism: 15, 29
- Terpenoid backbone biosynthesis: 15, 20
- Folate biosynthesis: 14, 14
- Valine, leucine and isoleucine degradation: 14, 11
- Amino sugar and nucleotide sugar metabolism: 14, 20
- Pyruvate metabolism: 13, 25
- One carbon pool by folate: 13, 13
- Pantothenate and CoA biosynthesis: 13, 13
- Vitamin B6 metabolism: 12, 10
- Propanoate metabolism: 12, 26
- Lysine biosynthesis: 12, 18
- Inositol phosphate metabolism: 11, 16
- Histidine metabolism: 11, 15
- Galactose metabolism: 10, 41
- Thiamine metabolism: 10, 12
- Fatty acid elongation: 9, 4
- Citrate cycle (TCA cycle): 8, 7
- Peptidoglycan biosynthesis: 8, 10
- Benzoate degradation: 7, 9
- Selenocompound metabolism: 7, 25
- Tryptophan metabolism: 7, 8
- Methane metabolism: 7, 11
- Pentose and glucuronate interconversions: 7, 9
- Chlorocyclohexane and chlorobenzene degradation: 7, 4
- Glyoxylate and dicarboxylate metabolism: 6, 15
- Glutathione metabolism: 6, 6
- Limonene and pinene degradation: 6, 5
- Glycerolipid metabolism: 6, 18
- Riboflavin metabolism: 6, 19
- Tyrosine metabolism: 6, 4
- Glucosinolate biosynthesis: 6, 1
- Aminobenzoate degradation: 5, 10
- beta-Alanine metabolism: 5, 6
- Drug metabolism - other enzymes: 5, 10
- Butanoate metabolism: 4, 6
- Taurine and hypotaurine metabolism: 4, 8
- Sulfur metabolism: 4, 6
- Styrene degradation: 4, 6
- D-Alanine metabolism: 4, 7
- Nitrogen metabolism: 4, 7
- Xylene degradation: 4, 3
- Drug metabolism - cytochrome P450: 4, 3
- Primary bile acid biosynthesis: 4, 1
- Monoterpenoid biosynthesis: 3, 1
- Steroid hormone biosynthesis: 3, 2
- Biotin metabolism: 3, 3
- Streptomycin biosynthesis: 3, 17
- Butirosin and neomycin biosynthesis: 3, 5
- Fatty Acid Degradation: 3, 5
- D-Glutamine and D-glutamate metabolism: 3, 3
- Nitrotoluene degradation: 3, 1
- Lipoic acid metabolism: 2, 3
- Biosynthesis of ansamycins: 2, 7
- Carbon fixation in photosynthetic organisms: 2, 9
- Arachidonic acid metabolism: 2, 1
- Lipopolysaccharide biosynthesis: 2, 2
- Chloroalkane and chloroalkene degradation: 2, 4
- Naphthalene degradation: 2, 3
- Caprolactam degradation: 2, 4
- Fluorobenzoate degradation: 2, 2
- Toluene degradation: 2, 2
- Aminoacyl-tRNA biosynthesis: 2, 3
- Cyanoamino acid metabolism: 2, 5
- Phenylpropanoid biosynthesis: 2, 6
- molybdenum cofactor biosynthesis: 2, 6
- Synthesis and degradation of ketone bodies: 2, 1
- D-Arginine and D-ornithine metabolism: 2, 1
- Lysine degradation: 2, 2
- Ether lipid metabolism: 2, 2
- archaetidylserine and archaetidylethanolamine biosynthesis: 2, 0
- glycerol degradation V: 1, 12
- Biosynthesis of unsaturated fatty acids: 1, 6
- Sphingolipid metabolism: 1, 1
- Isoflavonoid biosynthesis: 1, 1
- enterobacterial common antigen biosynthesis: 1, 2
- Ascorbate and aldarate metabolism: 1, 9
- pyruvate fermentation to acetate and lactate I: 1, 6
- cyanate degradation: 1, 3
- trehalose degradation I (low osmolarity): 1, 3
- Biosynthesis of siderophore group nonribosomal peptides: 1, 1
- superpathway of seleno-compound metabolism: 1, 1
- Phosphonate and phosphinate metabolism: 1, 1
- beta-alanine biosynthesis II: 1, 2
- Carbon fixation pathways in prokaryotes: 1, 1
- Glycosphingolipid biosynthesis - ganglio series: 1, 1
- unsaturated, even numbered fatty acid beta-oxidation: 1, 1
- citrate lyase activation: 1, 1
- superpathway of cytosolic glycolysis (plants), pyruvate dehydrogenase and TCA cycle: 1, 2
- Steroid degradation: 1, 1
- Retinol metabolism: 1, 2
- superpathway of (Kdo)2-lipid A biosynthesis: 1, 1
- N-Glycan biosynthesis: 1, 1
- Polyketide sugar unit biosynthesis: 1, 1
- base-degraded thiamine salvage: 1, 1
- L-lysine biosynthesis I: 1, 0
- 4-aminophenol degradation: 1, 0
- rubber biosynthesis: 1, 0
- nitrite-dependent anaerobic methane oxidation: 1, 0
- iron reduction and absorption: 1, 0
- nitrate reduction I (denitrification): 1, 0
- poly(ribitol phosphate) wall teichoic acid biosynthesis I (B. subtilis): 1, 0
- Bisphenol degradation: 1, 0
- indole-3-acetate degradation: 1, 0
- L-methionine biosynthesis IV (archaea): 1, 0
- 1,3-propanediol biosynthesis (engineered): 1, 0

Biomass reaction Biomass Reaction: 0.4 Protein biosynthesis + 0.15 RNA transcription + 0.05 DNA replication + 0.05 Lipid + 0.2 Cell Wall polymer + 0.2 Cofactor Pool + 20 H2O + 20 ATP => Biomass + 20 ADP + 20 Phosphate